Terpenoid backbone biosynthesis in Acinetobacter baumannii Canada BC 5
Subsystem of AGORA2 Acinetobacter baumannii Canada BC 5, a genome-scale metabolic model of Acinetobacter baumannii Canada BC 5, version 2.01. It holds 14 reactions and 8 genes.

reaction | equation | compartment | EC | gene rule | PMID
DXPS: 1-deoxy-D-xylulose 5-phosphate synthase | Glyceraldehyde 3-phosphate + H+ + Pyruvate => CO2 + 1-deoxy-D-xylulose 5-phosphate | cytosol | 4.1.3.37 | 903895.3.2881.peg | -
DXPRIr: 1-deoxy-D-xylulose reductoisomerase, reversible | 1-deoxy-D-xylulose 5-phosphate + H+ + NADPH <=> 2-C-methyl-D-erythritol 4-phosphate + NADP+ | cytosol | 1.1.1.267 | ACINBC5_RS12805 | -
MEPCT: 2-C-methyl-D-erythritol 4-phosphate cytidylyltransferase | 2-C-methyl-D-erythritol 4-phosphate + CTP + H+ => 4-(cytidine 5-diphospho)-2-C-methyl-D-erythritol + Diphosphate | cytosol | 2.7.7.60 | ACINBC5_RS12390 | -
CDPMEK: 4-(cytidine 5-diphospho)-2-C-methyl-D-erythritol kinase | 4-(cytidine 5-diphospho)-2-C-methyl-D-erythritol + ATP => 2-phospho-4-(cytidine 5-diphospho)-2-C-methyl-D-erythritol + ADP + H+ | cytosol | 2.7.1.148 | ACINBC5_RS0103960 | -
MECDPS: 2-C-methyl-D-erythritol 2,4-cyclodiphosphate synthase | 2-phospho-4-(cytidine 5-diphospho)-2-C-methyl-D-erythritol => 2-C-methyl-D-erythritol 2,4-cyclodiphosphate + CMP | cytosol | 4.6.1.12 | ACINBC5_RS12860 | -
MECDPDH2: 2C-methyl-D-erythritol 2,4 cyclodiphosphate dehydratase | 2-C-methyl-D-erythritol 2,4-cyclodiphosphate + NADH => 1-hydroxy-2-methyl-2-(E)-butenyl 4-diphosphate + H2O + NAD+ | cytosol | 1.17.7.1 | ACINBC5_RS0103905 | -
DMPPS: 1-hydroxy-2-methyl-2-(E)-butenyl 4-diphosphate reductase (dmpp) | 1-hydroxy-2-methyl-2-(E)-butenyl 4-diphosphate + H+ + NADH => Dimethylallyl diphosphate + H2O + NAD+ | cytosol | 1.17.1.2 | ACINBC5_RS19095 | -
DMPPS2r: 4-hydroxy-3-methylbut-2-enyl diphosphate reductase (NADP), reversible | 1-hydroxy-2-methyl-2-(E)-butenyl 4-diphosphate + H+ + NADPH <=> Dimethylallyl diphosphate + H2O + NADP+ | cytosol | 1.17.1.2 | ACINBC5_RS19095 | -
IPDPS: 1-hydroxy-2-methyl-2-(E)-butenyl 4-diphosphate reductase (ipdp) | 1-hydroxy-2-methyl-2-(E)-butenyl 4-diphosphate + H+ + NADH => H2O + Isopentenyl diphosphate + NAD+ | cytosol | 1.17.1.2 | ACINBC5_RS19095 | -
HETT: all-trans-Heptaprenyltransferase | all-trans-Heptaprenyl diphosphate + Isopentenyl diphosphate => all-trans-Octaprenyl diphosphate + Diphosphate | cytosol | 2.5.1.90 | - | -
HEXTT: trans-hexaprenyltranstransferase | all-trans-Hexaprenyl diphosphate + Isopentenyl diphosphate => all-trans-Heptaprenyl diphosphate + Diphosphate | cytosol | 2.5.1.30 | - | -
IPFPHS: Hexaprenyl-pyrophosphate-synthase | Farnesyl diphosphate + 3 Isopentenyl diphosphate => all-trans-Hexaprenyl diphosphate + 3 Diphosphate | cytosol | 2.5.1.83 | - | -
IPDPS2: isopentenyl-diphosphateNAD(P)+ oxidoreductase | 1-hydroxy-2-methyl-2-(E)-butenyl 4-diphosphate + H+ + NADPH => H2O + Isopentenyl diphosphate + NADP+ | cytosol | 1.17.1.2 | ACINBC5_RS19095 | -
SDPNPT: solanesyl-diphosphate:4-hydroxybenzoate nonaprenyltransferase | 4-hydroxybenzoate + all-trans-Nonaprenyl diphosphate; solanesyl diphosphate <=> Nonaprenyl-4-hydroxybenzoate + Diphosphate | cytosol | - | ACINBC5_RS15070 | -

Genes: ACINBC5_RS0103960, ACINBC5_RS19095, ACINBC5_RS12805, 903895.3.2881.peg, ACINBC5_RS0103905, ACINBC5_RS12860, ACINBC5_RS12390, ACINBC5_RS15070